One subsystem of 1540.0 (lanl/friendlyNets), a genome-scale metabolic model of Metaclostridioides mangenotii: 23 reactions and 9 genes.
The model file names no subsystems; reactions are grouped by the subsystem or pathway that their identifiers have in BiGG, VMH, KEGG or MetaCyc, so a group may be only a fragment of its pathway.

1. (3R)-3-Hydroxybutanoyl-[acyl-carrier-protein] hydro-lyase, EC 2.3.1.85, 2.3.1.86, 4.2.1.58
   (R)-3-Hydroxyoctanoyl-[acyl-carrier protein] <-> (2E)-Octenoyl-[acp] + H2O  (cytosol)
   Genes: WP_257432585.1

2. (3R)-3-Hydroxybutanoyl-[acyl-carrier-protein] hydro-lyase, EC 4.2.1.58
   (R)-3-Hydroxybutanoyl-[acyl-carrier protein] <-> But-2-enoyl-[acyl-carrier protein] + H2O  (cytosol)
   Genes: WP_257432585.1

3. (3R)-3-Hydroxypalmitoyl-[acyl-carrier-protein] hydro-lyase, EC 2.3.1.85, 2.3.1.86, 4.2.1.59
   HMA <-> (2E)-Tetradecenoyl-[acp] + H2O  (cytosol)
   Genes: WP_257432585.1

4. (3R)-3-Hydroxypalmitoyl-[acyl-carrier-protein]:NADP+ oxidoreductase, EC 1.1.1.100, 2.3.1.85, 2.3.1.86
   R-3-hydroxypalmitoyl-acyl-carrierprotein- + NADP <-> 3-oxohexadecanoyl-acp + NADPH  (cytosol)
   Genes: WP_216466043.1

5. (3R)-3-Hydroxydodecanoyl-[acyl-carrier-protein]:NADP+ oxidoreductase, EC 1.1.1.100, 2.3.1.85, 2.3.1.86
   D-3-Hydroxydodecanoyl-[acp] + NADP <-> NADPH + 3-oxododecanoyl-acp  (cytosol)
   Genes: WP_216466043.1

6. (3R)-3-Hydroxydecanoyl-[acyl-carrier-protein]:NADP+ oxidoreductase, EC 1.1.1.100, 2.3.1.85, 2.3.1.86
   (R)-3-Hydroxydecanoyl-[acyl-carrier protein] + NADP <-> 3-oxodecanoyl-acp + NADPH + H+  (cytosol)
   Genes: WP_216466043.1

7. (3R)-3-Hydroxyhexanoyl-[acyl-carrier-protein]:NADP+ oxidoreductase, EC 1.1.1.100, 2.3.1.85, 2.3.1.86
   D-3-Hydroxyhexanoyl-[acp] + NADP <-> NADPH + 3-Oxohexanoyl-[acp]  (cytosol)
   Genes: WP_216466043.1

8. (3R)-3-Hydroxybutanoyl-[acyl-carrier-protein] hydro-lyase, EC 2.3.1.85, 2.3.1.86, 4.2.1.58
   D-3-Hydroxyhexanoyl-[acp] <-> (2E)-Hexenoyl-[acp] + H2O  (cytosol)
   Genes: WP_257432585.1

9. (3R)-3-Hydroxybutanoyl-[acyl-carrier protein]:NADP+ oxidoreductase, EC 1.1.1.100, 2.3.1.85, 2.3.1.86
   NADP + (R)-3-Hydroxybutanoyl-[acyl-carrier protein] <-> NADPH + Acetoacetyl-ACP  (cytosol)
   Genes: WP_216466043.1

10. (3R)-3-Hydroxytetradecanoyl-[acyl-carrier-protein]:NADP+ oxidoreductase, EC 1.1.1.100, 2.3.1.85, 2.3.1.86
   NADP + HMA <-> NADPH + 3-oxotetradecanoyl-acp  (cytosol)
   Genes: WP_216466043.1

11. (3R)-3-Hydroxybutanoyl-[acyl-carrier-protein] hydro-lyase, EC 2.3.1.85, 2.3.1.86, 4.2.1.58
   D-3-Hydroxydodecanoyl-[acp] <-> (2E)-Dodecenoyl-[acp] + H2O  (cytosol)
   Genes: WP_257432585.1

12. Acetyl-CoA:carbon-dioxide ligase (ADP-forming), EC 6.4.1.2
   ATP + Acetyl-CoA + H2CO3 -> ADP + Phosphate + H+ + Malonyl-CoA  (cytosol)
   Genes: WP_257431441.1 or WP_257431442.1

13. Malonyl-CoA:[acyl-carrier-protein] S-malonyltransferase, EC 2.3.1.39, 2.3.1.85, 2.3.1.86
   H+ + Malonyl-CoA + ACP <-> CoA + Malonyl-acyl-carrierprotein-  (cytosol)
   Genes: WP_257430945.1 or WP_216467126.1 or WP_216466044.1

14. butyryl-[acyl-carrier protein]:malonyl-[acyl-carrier-protein] C-acyltransferase (decarboxylating), EC 2.3.1.179, 2.3.1.180, 2.3.1.41
   Butyryl-ACP + Malonyl-acyl-carrierprotein- -> 3-Oxohexanoyl-[acp] + CO2 + ACP  (cytosol)
   Genes: WP_257430944.1

15. acetyl-CoA:[acyl-carrier-protein] S-acetyltransferase, EC 2.3.1.179, 2.3.1.180, 2.3.1.38
   Acetyl-CoA + ACP <-> CoA + Acetyl-ACP  (cytosol)
   Genes: WP_257430945.1 or WP_216467126.1

16. Acyl-[acyl-carrier-protein]:malonyl-[acyl-carrier-protein] C-acyltransferase (decarboxylating), EC 2.3.1.179, 2.3.1.180, 2.3.1.41
   Acetyl-ACP + Malonyl-acyl-carrierprotein- -> CO2 + Acetoacetyl-ACP + ACP  (cytosol)
   Genes: WP_257430944.1

17. hexanoyl-[acyl-carrier protein]:malonyl-[acyl-carrier-protein] C-acyltransferase (decarboxylating), EC 2.3.1.179, 2.3.1.180, 2.3.1.41
   Hexanoyl-ACP + H+ + Malonyl-acyl-carrierprotein- -> 3-oxooctanoyl-acp + CO2 + ACP  (cytosol)
   Genes: WP_257430944.1

18. (3R)-3-Hydroxyoctanoyl-[acyl-carrier-protein]:NADP+ oxidoreductase, EC 1.1.1.100, 2.3.1.85, 2.3.1.86
   NADP + (R)-3-Hydroxyoctanoyl-[acyl-carrier protein] <-> NADPH + H+ + 3-oxooctanoyl-acp  (cytosol)
   Genes: WP_216466043.1

19. FabH, EC 2.3.1.180
   Acetyl-CoA + Malonyl-acyl-carrierprotein- -> Acetoacetyl-ACP + CoA + CO2  (cytosol)
   Genes: WP_257430965.1

20. Decanoyl-[acyl-carrier protein]:malonyl-[acyl-carrier-protein] C-acyltransferase (decarboxylating), EC 2.3.1.179, 2.3.1.180, 2.3.1.41
   Decanoyl-ACP + Malonyl-acyl-carrierprotein- -> 3-oxododecanoyl-acp + CO2 + ACP  (cytosol)
   Genes: WP_257430944.1

21. dodecanoyl-[acyl-carrier-protein]:malonyl-[acyl-carrier-protein] C-acyltransferase (decarboxylating), EC 2.3.1.179, 2.3.1.180, 2.3.1.41
   Dodecanoyl-ACP + Malonyl-acyl-carrierprotein- -> 3-oxotetradecanoyl-acp + CO2 + ACP  (cytosol)
   Genes: WP_257430944.1

22. Tetradecanoyl-[acyl-carrier protein]:malonyl-[acyl-carrier-protein] C-acyltransferase (decarboxylating), EC 2.3.1.179, 2.3.1.180, 2.3.1.41
   Myristoyl-ACP + Malonyl-acyl-carrierprotein- -> CO2 + 3-oxohexadecanoyl-acp + ACP  (cytosol)
   Genes: WP_257430944.1

23. Octanoyl-[acyl-carrier protein]:malonyl-[acyl-carrier-protein] C-acyltransferase (decarboxylating), EC 2.3.1.179, 2.3.1.180, 2.3.1.41
   Octanoyl-ACP + Malonyl-acyl-carrierprotein- -> CO2 + 3-oxodecanoyl-acp + ACP  (cytosol)
   Genes: WP_257430944.1

Genes: WP_257432585.1, WP_257430944.1, WP_257430965.1, WP_216466043.1, WP_257430945.1, WP_216467126.1, WP_216466044.1, WP_257431441.1, WP_257431442.1

Subsystem: Fatty acid biosynthesis